EMBL GEMs Staphylococcus succinus 14BME20: 4 hydroxyphenylacetate catabolism
Organism: Staphylococcus succinus 14BME20
6 reactions and 1 gene.
The model file names no subsystems; reactions are grouped by the subsystem or pathway that their identifiers have in BiGG, VMH, KEGG or MetaCyc, so a group may be only a fragment of its pathway.

1. 4 hydroxyphenylacetate 3 monooxygenase FADH2 (4HOXPACMOF), EC 1.14.14.9
   FADH2 + O2 + 4-Hydroxyphenylacetate => FAD + H2O + 3-4-Dihydroxyphenylacetate  (cytosol)

2. 3 4 dihydroxyphenylacetate 2 3 dioxygenase (DHPDO), EC 1.13.11.15
   O2 + 3-4-Dihydroxyphenylacetate => H+ + 2-Hydroxy-5-carboxymethylmuconate-Semialdehyde  (cytosol)

3. 4 carboxy 2 hydroxymuconate 6 semialdehyde dehydrogenase (CMCMSAD), EC 1.2.1.60
   H2O + NAD+ + 2-Hydroxy-5-carboxymethylmuconate-Semialdehyde => 2 H+ + NADH + 5-Carboxymethyl-2-hydroxymuconate  (cytosol)

4. 5 carboxy 2 oxohept 3 enedioate decarboxylation (OPTCCL)
   H+ + 5-Carboxy-2-oxohept-3-enedioate => CO2 + 2-Hydroxyhepta-2-4-dienedioate  (cytosol)
   Genes: WP_073504766.1

5. 2hh24dd hydratase (2HH24DDH)
   H2O + 2-Hydroxyhepta-2-4-dienedioate => 4-Hydroxy-2-ketopimelate  (cytosol)

6. 4h2kpi Lyase (4H2KPILY), EC 4.1.2.52
   4-Hydroxy-2-ketopimelate => Pyruvate + Succinic semialdehyde  (cytosol)